Pentose and glucuronate interconversions in Escherichia coli 88 0221
Subsystem of AGORA2 Escherichia coli 88 0221, a genome-scale metabolic model of Escherichia coli 88 0221, version 2.01. It holds 27 reactions and 43 genes.

reaction | equation | compartment | EC | gene rule | PMID
A5PISO: arabinose-5-phosphate isomerase | D-ribulose 5-phosphate(2-) <-> D-Arabinose 5-phosphate | cytosol | 5.3.1.13 | BD07_RS05180 or BD07_RS06925 | -
ABTLOR: L-Arabitol:NAD+ 1-oxidoreductase | L-arabinitol + NAD+ <-> L-arabinose + H+ + NADH | cytosol | - | WP_001186359.1 | -
ABTOXy: L-arabinitol:NADP oxidoreductase | L-arabinitol + NADP+ <-> L-arabinose + H+ + NADPH | cytosol | 1.1.1.21 | WP_001186359.1 | -
ARAI: L-arabinose isomerase | L-arabinose <-> L-Ribulose | cytosol | 5.3.1.4 | (BD07_RS22280 or WP_000151715.1) or (BD07_RS13525 or BD07_RS11185 or BD07_RS11270 or WP_001170658.1) | -
ALTRH: altronate hydrolase | D-Altronate -> 2-Dehydro-3-deoxy-D-gluconate + H2O | cytosol | 4.2.1.7 | BD07_RS05690 or WP_001199352.1 | -
DDGLK: 2-dehydro-3-deoxygluconokinase | 2-Dehydro-3-deoxy-D-gluconate + ATP -> 2-Dehydro-3-deoxy-D-gluconate 6-phosphate + ADP + H+ | cytosol | 2.7.1.178, 2.7.1.45 | BD07_RS03570 | -
DGC3D2: 2-deoxy-D-gluconate 3-dehydrogenase | 2-Dehydro-3-deoxy-D-gluconate + NAD+ <-> 2,5-Diketo-3-deoxy-D-gluconate + H+ + NADH | cytosol | - | BD07_RS06930 or WP_000603526.1 | -
DOGDH: 2-deoxy-D-gluconate 3-dehydrogenase | 2-Deoxy-D-gluconate + NAD+ <-> 3-Dehydro-2-deoxy-D-gluconate + H+ + NADH | cytosol | - | BD07_RS06930 or WP_000603526.1 | -
DRIBI: D ribose aldose ketose isomerase | D-ribose <-> D-ribulose | cytosol | - | BD07_RS15150 | -
GLACOR: L-Galactono-1,4-lactone:oxygen 3-oxidoreductase | L-Galactono-1,4-lactone + O2 <-> L-ascorbate + Hydrogen peroxide + H+ | cytosol | - | WP_000853959.1 | -
GLHAH: D-Galactono-1,4-lactone hydroxyacylhydrolase | gamma-D-Galactonolactone + H2O <-> D-Galactonate + H+ | cytosol | - | WP_000635546.1 | -
GLRNTPT: ATP:D-galacturonate 1-phosphotransferase | ATP + D-Galacturonate <-> ADP + D-Galacturonate 1-phosphate | cytosol | - | WP_001295424.1 | -
GUI1: glucuronate isomerase (D-glucuronate) | D-glucuronate <-> D-Fructuronate | cytosol | 5.3.1.12 | WP_000187445.1 or BD07_RS05685 | -
MANAO: Mannonate oxidoreductase | D-Mannonate + NAD+ <-> D-Fructuronate + H+ + NADH | cytosol | 1.1.1.57 | (BD07_RS13970 or BD07_RS22970) or WP_000208194.1 | -
GUI2: glucuronate isomerase (D-galacturonate) | D-Galacturonate <-> D-Tagaturonate | cytosol | 5.3.1.12 | WP_000187445.1 or BD07_RS05685 | -
TAGURr: tagaturonate reductase | D-Altronate + NAD+ <-> H+ + NADH + D-Tagaturonate | cytosol | 1.1.1.58 | WP_000854633.1 or BD07_RS14085 | -
KG6PDC: 3-keto-L-gulonate 6-phosphate decarboxylase | 3-keto-L-gulonate-6-phosphate + H+ -> CO2 + L-Xylulose 5-phosphate | cytosol | 4.1.1.85 | BD07_RS00035 | -
RB5PE: L-ribulose-5-phosphate 3-epimerase | L-Ribulose 5-phosphate <-> L-Xylulose 5-phosphate | cytosol | 5.1.3.22, 5.-.-.- | 1005397.3.4156_38.peg | -
LCARR: lacaldehyde reductase (R-propane-1,2-diol forming) | H+ + (R)-lactaldehyde + NADH <-> (R)-propane-1,2-diol + NAD+ | cytosol | 1.1.1.77 | BD07_RS07135 or WP_000013588.1 | -
LCARRy: Lacaldehyde reductase (R-propane-1,2-diol forming), NADPH | H+ + (R)-lactaldehyde + NADPH <-> (R)-propane-1,2-diol + NADP+ | cytosol | 1.1.1.21 | WP_001186359.1 | -
MNNH: D-mannonate hydrolyase | D-Mannonate -> 2-Dehydro-3-deoxy-D-gluconate + H2O | cytosol | 4.2.1.8 | WP_000438581.1 or BD07_RS22975 | -
PRKIN: ATP:D-ribulose-5-phosphate 1-phosphotransferase | ATP + D-ribulose 5-phosphate(2-) <-> ADP + H+ + D-Ribulose 1,5-bisphosphate | cytosol | 2.7.1.19 | WP_001274677.1 or BD07_RS22640 | -
RBP4E: L-ribulose-phosphate 4-epimerase | L-Ribulose 5-phosphate <-> D-xylulose 5-phosphate(2-) | cytosol | 5.1.3.4 | WP_000888654.1 or BD07_RS22285 | -
RMK2: Rhamnulokinase | ATP + L-xylulose <-> ADP + H+ + L-Xylulose 1-phosphate | cytosol | 2.7.1.5 | BD07_RS01580 or WP_000144081.1 | -
UDPG46HL: UDP-glucose 4,6-hydro-lyase (UDP-4-dehydro-6-deoxy-D-glucose-forming) | UDPglucose <-> H2O + UDP-4-dehydro-6-deoxy-D-glucose | cytosol | - | WP_000438581.1 or BD07_RS22975 | -
UDPGDr: UDPglucoseNAD+ oxidoreductase | H2O + 2 NAD+ + UDPglucose <-> 3 H+ + 2 NADH + UDP-D-glucuronate | cytosol | 1.1.1.22 | WP_000704871.1 or BD07_RS11285 | -
XYLI1: xylose isomerase | aldehydo-D-xylose <-> D-xylulose | cytosol | 5.3.1.5 | (WP_001149589.1 or BD07_RS03340) or (WP_000789986.1 or BD07_RS00960) | -

Genes: BD07_RS05180, BD07_RS06925, WP_001186359.1, BD07_RS05690, WP_001199352.1, BD07_RS22280, WP_000151715.1, BD07_RS13525, BD07_RS11185, BD07_RS11270, WP_001170658.1, BD07_RS03570, BD07_RS06930, WP_000603526.1, BD07_RS15150, WP_000853959.1, WP_000635546.1, WP_001295424.1, WP_000187445.1, BD07_RS05685, BD07_RS00035, BD07_RS07135, WP_000013588.1, BD07_RS13970, BD07_RS22970, WP_000208194.1, WP_000438581.1, BD07_RS22975, WP_001274677.1, BD07_RS22640, 1005397.3.4156_38.peg, WP_000888654.1, BD07_RS22285, BD07_RS01580, WP_000144081.1, WP_000854633.1, BD07_RS14085, WP_000704871.1, BD07_RS11285, WP_001149589.1, BD07_RS03340, WP_000789986.1, BD07_RS00960